Geobacillus thermoglucosidasius genome-scale model (biosustain/p-thermo): Fatty acid elongation
Organism: an organism or community that the file does not name
18 reactions and 9 genes.

1. R01177 (371), EC 2.3.1.9, 2.3.1.16
   Butyryl-CoA + Acetyl-CoA <-> 3-Ketohexanoyl-CoA + CoA-SH  (cytosol)
   Genes: Gthg02236 or Gthg04086 or Gthg03319 or Gthg01252 or Gthg00896

2. R04748 (1044), EC 1.1.1.35, 1.1.1.211
   Nadide + (S)-Hydroxyhexanoyl-CoA <-> 3-Ketohexanoyl-CoA + Reduced nicotinamide adenine dinucleotide + H+  (cytosol)
   Genes: Gthg03320

3. R04737 (1033), EC 1.1.1.35, 1.1.1.211
   Nadide + (S)-3-Hydroxyhexadecanoyl-CoA <-> 3-Oxopalmitoyl-CoA + Reduced nicotinamide adenine dinucleotide + H+  (cytosol)
   Genes: Gthg03320

4. R03991 (893), EC 2.3.1.16, 2.3.1.155
   Myristoyl-CoA + Acetyl-CoA <-> 3-Oxopalmitoyl-CoA + CoA-SH  (cytosol)
   Genes: Gthg02236 or Gthg00896 or Gthg03319

5. R03778 (862), EC 2.3.1.16
   Octanoyl-CoA + Acetyl-CoA <-> 3-Oxodecanoyl-CoA + CoA-SH  (cytosol)
   Genes: Gthg03319 or Gthg02236 or Gthg00896

6. R04743 (1039), EC 1.1.1.35, 1.1.1.211
   (S)-Hydroxydecanoyl-CoA + Nadide <-> 3-Oxodecanoyl-CoA + Reduced nicotinamide adenine dinucleotide + H+  (cytosol)
   Genes: Gthg03320

7. R04739 (1035), EC 1.1.1.35, 1.1.1.211
   (S)-3-Hydroxytetradecanoyl-CoA + Nadide <-> 3-Oxotetradecanoyl-CoA + Reduced nicotinamide adenine dinucleotide  (cytosol)
   Genes: Gthg03320

8. R03858 (870), EC 2.3.1.16
   Lauroyl-CoA + Acetyl-CoA <-> 3-Oxotetradecanoyl-CoA + CoA-SH  (cytosol)
   Genes: Gthg03319 or Gthg02236 or Gthg00896

9. R04742 (1038), EC 2.3.1.16
   Acetyl-CoA + Decanoyl-CoA <-> 3-Oxododecanoyl-CoA + CoA-SH  (cytosol)
   Genes: Gthg02236 or Gthg00896 or Gthg03319

10. R04741 (1037), EC 1.1.1.35, 1.1.1.211
   (S)-3-Hydroxydodecanoyl-CoA + Nadide <-> 3-Oxododecanoyl-CoA + Reduced nicotinamide adenine dinucleotide + H+  (cytosol)
   Genes: Gthg03320

11. R04745 (1041), EC 1.1.1.35, 1.1.1.211
   Nadide + (S)-3-Hydroxycapryloyl-CoA <-> 3-Oxooctanoyl-CoA + Reduced nicotinamide adenine dinucleotide + H+  (cytosol)
   Genes: Gthg03320

12. R04747 (1043), EC 2.3.1.16
   Acetyl-CoA + Hexanoyl-CoA <-> 3-Oxooctanoyl-CoA + CoA-SH  (cytosol)
   Genes: Gthg03319 or Gthg00896 or Gthg02236

13. R04170 (930), EC 4.2.1.17, 4.2.1.74
   (S)-3-Hydroxydodecanoyl-CoA <-> (2E)-Dodec-2-enoyl-CoA + H2O  (cytosol)
   Genes: Gthg02239 or Gthg02240 or Gthg03320 or Gthg01064

14. R04738 (1034), EC 4.2.1.17, 4.2.1.74
   (S)-3-Hydroxyhexadecanoyl-CoA <-> trans-Hexadec-2-enoyl-CoA + H2O  (cytosol)
   Genes: Gthg01064 or Gthg03320 or Gthg02239 or Gthg02240

15. R04740 (1036), EC 4.2.1.17, 4.2.1.74
   (S)-3-Hydroxytetradecanoyl-CoA <-> trans-Tetradec-2-enoyl-CoA + H2O  (cytosol)
   Genes: Gthg02239 or Gthg01064 or Gthg03320 or Gthg02240

16. R04744 (1040), EC 4.2.1.17, 4.2.1.74
   (S)-Hydroxydecanoyl-CoA <-> trans-Dec-2-enoyl-CoA + H2O  (cytosol)
   Genes: Gthg03320 or Gthg01064 or Gthg02239 or Gthg02240

17. R04746 (1042), EC 4.2.1.17, 4.2.1.74
   (S)-3-Hydroxycapryloyl-CoA <-> (2E)-Octenoyl-CoA + H2O  (cytosol)
   Genes: Gthg02239 or Gthg03320 or Gthg02240 or Gthg01064

18. R04749 (1045), EC 4.2.1.17, 4.2.1.74
   (S)-Hydroxyhexanoyl-CoA <-> trans-Hex-2-enoyl-CoA + H2O  (cytosol)
   Genes: Gthg01064 or Gthg02239 or Gthg03320 or Gthg02240

Genes: Gthg02236, Gthg04086, Gthg03319, Gthg01252, Gthg00896, Gthg02239, Gthg02240, Gthg03320, Gthg01064